model_spneumoniaeR6 (BioSystemsUM/biomeneco): 2-Oxocarboxylic acid metabolism
Organism: an organism or community that the file does not name
16 reactions and 12 genes.

reaction | equation | compartment | EC | gene rule | PMID
(2R,3S)-3-Isopropylmalate+NAD+=>(2S)-2-Isopropyl-3-oxosuccinate+NADH+H+ | (2R,3S)-3-Isopropylmalate + NAD+ -> NADH + (2S)-2-Isopropyl-3-oxosuccinate + H+ | inlasmic | 1.1.1.85 | leuB [spr1135] | -
(2S)-2-Isopropyl-3-oxosuccinate=>4-Methyl-2-oxopentanoate+CO2 | (2S)-2-Isopropyl-3-oxosuccinate -> 4-Methyl-2-oxopentanoate + CO2 | inlasmic | 1.1.1.85 | leuB [spr1135] or spr1140 | -
4-Methyl-2-oxopentanoate+L-Glutamate=>L-Leucine+2-Oxoglutarate | 4-Methyl-2-oxopentanoate + L-Glutamate -> 2-Oxoglutarate + L-Leucine | inlasmic | 2.6.1.42, 2.6.1.6 | ilvE [spr0758] | -
(R)-2,3-Dihydroxy-3-methylpentanoate+NADP+<=>(R)-3-Hydroxy-3-methyl-2-oxopentanoate+NADPH+H+ | NADP+ + (R)-2,3-Dihydroxy-3-methylpentanoate <-> H+ + NADPH + (R)-3-Hydroxy-3-methyl-2-oxopentanoate | inlasmic | 1.1.1.86 | ilvC [spr0403] | -
(S)-2-Aceto-2-hydroxybutanoate<=>(R)-3-Hydroxy-3-methyl-2-oxopentanoate | (S)-2-Aceto-2-hydroxybutanoate <-> (R)-3-Hydroxy-3-methyl-2-oxopentanoate | inlasmic | 1.1.1.86, 5.4.99.3 | ilvC [spr0403] | -
(R)-2,3-Dihydroxy-3-methylpentanoate=>(S)-3-Methyl-2-oxopentanoicacid+H2O | (R)-2,3-Dihydroxy-3-methylpentanoate -> H2O + (S)-3-Methyl-2-oxopentanoic acid | inlasmic | 4.2.1.9 | ilvD [spr1935] | -
(S)-3-Methyl-2-oxopentanoicacid+L-Glutamate=>L-Isoleucine+2-Oxoglutarate | (S)-3-Methyl-2-oxopentanoic acid + L-Glutamate -> 2-Oxoglutarate + L-Isoleucine | inlasmic | 2.6.1.42 | ilvE [spr0758] | -
Oxaloacetate+L-Glutamate=>L-Aspartate+2-Oxoglutarate | Oxaloacetate + L-Glutamate -> 2-Oxoglutarate + L-Aspartate | inlasmic | 2.6.1.1 | spr1404 or aspC [spr0035] or aspB [spr1399] | -
ATP+L-Aspartate=>ADP+4-Phospho-L-aspartate | L-Aspartate + ATP -> 4-Phospho-L-aspartate + ADP | inlasmic | 2.7.2.4 | lysC [spr0374] | -
4-Phospho-L-aspartate+NADPH+H+=>L-Aspartate4-semialdehyde+Orthophosphate+NADP+ | H+ + 4-Phospho-L-aspartate + NADPH -> NADP+ + L-Aspartate 4-semialdehyde + Orthophosphate | inlasmic | 1.2.1.11 | asd [spr0918] | -
Pyruvate+2-Oxobutanoate=>(S)-2-Aceto-2-hydroxybutanoate+CO2 | Pyruvate + 2-Oxobutanoate -> (S)-2-Aceto-2-hydroxybutanoate + CO2 | inlasmic | 2.2.1.6 | ilvB [spr0401] and ilvH [spr0402] | -
2Pyruvate=>(S)-2-Acetolactate+CO2 | 2 Pyruvate -> (S)-2-Acetolactate + CO2 | inlasmic | 2.2.1.6 | ilvB [spr0401] and ilvH [spr0402] | -
(S)-2-Acetolactate=>3-Hydroxy-3-methyl-2-oxobutanoicacid | (S)-2-Acetolactate -> 3-Hydroxy-3-methyl-2-oxobutanoic acid | inlasmic | 1.1.1.86, 5.4.99.3 | ilvC [spr0403] | -
3-Hydroxy-3-methyl-2-oxobutanoicacid+NADPH+H+=>(R)-2,3-Dihydroxy-3-methylbutanoate+NADP+ | 3-Hydroxy-3-methyl-2-oxobutanoic acid + H+ + NADPH -> NADP+ + (R)-2,3-Dihydroxy-3-methylbutanoate | inlasmic | 1.1.1.86 | ilvC [spr0403] | -
(R)-2,3-Dihydroxy-3-methylbutanoate=>3-Methyl-2-oxobutanoicacid+H2O | (R)-2,3-Dihydroxy-3-methylbutanoate -> H2O + 3-Methyl-2-oxobutanoic acid | inlasmic | 4.2.1.9 | ilvD [spr1935] | -
3-Methyl-2-oxobutanoicacid+L-Glutamate=>L-Valine+2-Oxoglutarate | 3-Methyl-2-oxobutanoic acid + L-Glutamate -> L-Valine + 2-Oxoglutarate | inlasmic | 2.6.1.42, 2.6.1.6 | ilvE [spr0758] | -

Genes: leuB, spr1140, ilvC, lysC, ilvD, asd, ilvE, spr1404, aspC, aspB, ilvB, ilvH